Lactobacillus fermentum MTCC 8711 (Tjmoutinho/Lactobacillus): Fatty Acid Degradation
Organism: Limosilactobacillus fermentum MTCC 8711
3 reactions and 11 genes.
The model file names no subsystems; reactions are grouped by the subsystem or pathway that their identifiers have in BiGG, VMH, KEGG or MetaCyc, so a group may be only a fragment of its pathway.

1. (S)-3-Hydroxybutanoyl-CoA:NAD+ oxidoreductase (rxn01451_c), EC 1.1.1.211, 1.1.1.35
   NAD + (S)-3-Hydroxybutyryl-CoA <=> NADH + H+ + Acetoacetyl-CoA  (cytosol)
   Genes: 1366052_._3_._peg_._1758 or 1366052_._3_._peg_._1758

2. Acetyl-CoA:acetyl-CoA C-acetyltransferase (rxn00178_c), EC 2.3.1.9
   2 Acetyl-CoA <=> CoA + Acetoacetyl-CoA  (cytosol)
   Genes: 1366052_._3_._peg_._1747 or 1366052_._3_._peg_._1747

3. primary_alcohol:NAD+ oxidoreductase (rxn05871_c), EC 1.1.1.1, 1.1.1.71
   NAD + 1-Alcohol <=> NADH + H+ + RCHO  (cytosol)
   Genes: 1366052_._3_._peg_._1503 or 1366052_._3_._peg_._1504 or 1366052_._3_._peg_._2484 or 1366052_._3_._peg_._2570 or 1366052_._3_._peg_._3030 or 1366052_._3_._peg_._3031 or 1366052_._3_._peg_._3032 or 1366052_._3_._peg_._596 or 1366052_._3_._peg_._747

Genes: 1366052_._3_._peg_._1758, 1366052_._3_._peg_._1747, 1366052_._3_._peg_._1503, 1366052_._3_._peg_._1504, 1366052_._3_._peg_._2484, 1366052_._3_._peg_._2570, 1366052_._3_._peg_._3030, 1366052_._3_._peg_._3031, 1366052_._3_._peg_._3032, 1366052_._3_._peg_._596, 1366052_._3_._peg_._747